Cardiolipin Biosynthesis CL(a-13:0/i-19:0/i-14:0/i-22:0)[rac] (SMP0524023)

Organism: Mus musculus
Category: Metabolite Pathway / Metabolic

Description
Cardiolipin (CL) is an important component of the inner mitochondrial membrane where it constitutes about 20% of the total lipid composition. It is essential for the optimal function of numerous enzymes that are involved in mitochondrial energy metabolism (Wikipedia). Cardiolipin biosynthesis occurs mainly in the mitochondria, but there also exists an alternative synthesis route for CDP-diacylglycerol that takes place in the endoplasmic reticulum. This second route may supplement this pathway. All membrane-localized enzymes are coloured dark green in the image. First, dihydroxyacetone phosphate (or glycerone phosphate) from glycolysis is used by the cytosolic enzyme glycerol-3-phosphate dehydrogenase [NAD(+)] to synthesize sn-glycerol 3-phosphate. Second, the mitochondrial outer membrane enzyme glycerol-3-phosphate acyltransferase esterifies an acyl-group to the sn-1 position of sn-glycerol 3-phosphate to form 1-acyl-sn-glycerol 3-phosphate (lysophosphatidic acid or LPA). Third, the enzyme 1-acyl-sn-glycerol-3-phosphate acyltransferase converts LPA into phosphatidic acid (PA or 1,2-diacyl-sn-glycerol 3-phosphate) by esterifying an acyl-group to the sn-2 position of the glycerol backbone. PA is then transferred to the inner mitochondrial membrane to continue cardiolipin synthesis. Fourth, magnesium-dependent phosphatidate cytidylyltransferase catalyzes the conversion of PA into CDP-diacylglycerol. Fifth, CDP-diacylglycerol--glycerol-3-phosphate 3-phosphatidyltransferase synthesizes phosphatidylglycerophosphate (PGP). Sixth, phosphatidylglycerophosphatase and protein-tyrosine phosphatase dephosphorylates PGP to form phosphatidylglycerol (PG). Last, cardiolipin synthase catalyzes the synthesis of cardiolipin by transferring a phosphatidyl group from a second CDP-diacylglycerol to PG. It requires a divalent metal cation cofactor.

Reactions among these elements
1. Dihydroxyacetone phosphate + NADH => Glycerol 3-phosphate + NAD; enzyme: Glycerol-3-phosphate dehydrogenase [NAD(+)], cytoplasmic (Gpd1)
2. Anteisotridecanoyl-CoA + Glycerol 3-phosphate => Coenzyme A + LysoPA(a-13:0/0:0); enzyme: Glycerol-3-phosphate acyltransferase
3. LysoPA(a-13:0/0:0) + Isononadecanoyl-CoA => PA(a-13:0/i-19:0) + Coenzyme A; enzyme: 1-Acyl-sn-glycerol-3-phosphate acyltransferase epsilon
4. Cytidine triphosphate + PA(a-13:0/i-19:0) => Pyrophosphate + CDP-DG(a-13:0/i-19:0); enzyme: Phosphatidate cytidylyltransferase 2
5. CDP-DG(a-13:0/i-19:0) + Glycerol 3-phosphate => PGP(a-13:0/i-19:0) + Cytidine monophosphate; enzyme: CDP-diacylglycerol--glycerol-3-phosphate 3-phosphatidyltransferase, mitochondrial

Proteins
Glycerol-3-phosphate dehydrogenase [NAD(+)], cytoplasmic (Gpd1, P13707); Glycerol-3-phosphate dehydrogenase [NAD(+)], cytoplasmic (Gpd1, Q5DTS5); 1-Acyl-sn-glycerol-3-phosphate acyltransferase epsilon (Agpat5, Q9D1E8); 1-acyl-sn-glycerol-3-phosphate acyltransferase epsilon (Agpat5, Q8CGN6); Phosphatidate cytidylyltransferase 2 (Cds2, Q99L43); Phosphatidate cytidylyltransferase 2 (Cds2, Q6NSU1); CDP-diacylglycerol--glycerol-3-phosphate 3-phosphatidyltransferase, mitochondrial (Pgs1, Q8BHF7); CDP-diacylglycerol--glycerol-3-phosphate 3-phosphatidyltransferase, mitochondrial (Pgs1, Q8R4R7); Phosphatidylglycerophosphatase and protein-tyrosine phosphatase 1 (Ptpmt1, Q66GT5); Phosphatidylglycerophosphatase and protein-tyrosine phosphatase 1 (Ptpmt1, Q9D622); Glycerol-3-phosphate acyltransferase; Cardiolipin synthase

Genes in the diagram
Gpam, Crls1

Metabolites
Anteisotridecanoyl-CoA; CDP-DG(a-13:0/i-19:0); CDP-DG(i-14:0/i-22:0); Coenzyme A; Cytidine monophosphate; Cytidine triphosphate; Dihydroxyacetone phosphate; Glycerol 3-phosphate; Hydrogen Ion; Isononadecanoyl-CoA; LysoPA(a-13:0/0:0); NAD; NADH; PA(a-13:0/i-19:0); PG(16:0/16:0); PGP(a-13:0/i-19:0); Phosphate; Pyrophosphate; Water

References
PMID 3027100, PMID 3755721, PMID 3015943, PMID 1721057, PMID 16682971, PMID 16141072